refData_noConstraints (opencobra/cobratoolbox): Arachidonic acid metabolism
Organism: Homo sapiens
73 reactions and 47 genes.

1. RE1952 (RE1952C), EC 3.3.2.9
   H2O + 5(S),6(S)-epoxy-15(R)-hydroxyeicosatetraenoate ⇌ 15-epi-lipoxin A4  (cytosol)
   Genes: EPHX2
   Evidence: PMID 11323741, 9870464

2. RE1952 (RE1952X), EC 3.3.2.9
   H2O + 5(S),6(S)-epoxy-15(R)-hydroxyeicosatetraenoate ⇌ 15-epi-lipoxin A4  (peroxisome)
   Genes: EPHX2
   Evidence: PMID 11323741, 9870464

3. RE1954 (RE1954C)
   H+ + NADPH + 15-oxo-lipoxin A4 ⇌ NADP+ + 13,14-dihydro-15-oxo-lipoxin A4  (cytosol)
   Evidence: PMID 10837478

4. RE1956 (RE1956C), EC 3.3.2.9
   H2O + 5(S),6(S)-epoxy-15(R)-hydroxyeicosatetraenoate ⇌ 15-epi-lipoxin B4  (cytosol)
   Genes: EPHX2
   Evidence: PMID 11323741, 9870464

5. RE1956 (RE1956X), EC 3.3.2.9
   H2O + 5(S),6(S)-epoxy-15(R)-hydroxyeicosatetraenoate ⇌ 15-epi-lipoxin B4  (peroxisome)
   Genes: EPHX2
   Evidence: PMID 11323741, 9870464

6. RE2048 (RE2048N), EC 1.13.11.34
   O2 + 15(R)-Hydroxy-(5Z,8Z,11Z,13E)-eicosatetraenoate → H2O + 5(S),6(S)-epoxy-15(R)-hydroxyeicosatetraenoate  (nucleus)
   Genes: ALOX5
   Evidence: PMID 11323741, 9870464

7. RE2048 (RE2048R), EC 1.13.11.34
   O2 + 15(R)-Hydroxy-(5Z,8Z,11Z,13E)-eicosatetraenoate → H2O + 5(S),6(S)-epoxy-15(R)-hydroxyeicosatetraenoate  (endoplasmic reticulum)
   Evidence: PMID 11323741, 9870464

8. RE1952 (RE1952R), EC 3.3.2.9
   H2O + 5(S),6(S)-epoxy-15(R)-hydroxyeicosatetraenoate ⇌ 15-epi-lipoxin A4  (endoplasmic reticulum)
   Genes: EPHX1
   Evidence: PMID 11323741, 9870464

9. RE1956 (RE1956R), EC 3.3.2.9
   H2O + 5(S),6(S)-epoxy-15(R)-hydroxyeicosatetraenoate ⇌ 15-epi-lipoxin B4  (endoplasmic reticulum)
   Genes: EPHX1
   Evidence: PMID 11323741, 9870464

10. RE2563 (RE2563C)
   H2O + 2-Arachidonoylglycerol ⇌ H+ + arachidonate + Glycerol  (cytosol)
   Evidence: PMID 11585048, 12023533

11. RE3286 (RE3286C), EC 1.14.14.1
   O2 + arachidonate + FADH2 → H2O + FAD + 5,6-EET  (cytosol)
   Evidence: PMID 8651708

12. RE3287 (RE3287C), EC 1.14.14.1
   O2 + arachidonate + FADH2 → H2O + FAD + 11,12-EET  (cytosol)
   Evidence: PMID 8651708

13. RE3288 (RE3288C), EC 1.14.14.1
   O2 + arachidonate + FADH2 → H2O + FAD + 8,9-EET  (cytosol)
   Evidence: PMID 8651708

14. RE3289 (RE3289C), EC 1.14.14.1
   O2 + arachidonate + FADH2 → H2O + FAD + 14,15-EET  (cytosol)
   Evidence: PMID 8651708

15. RE3033 (RE3033C), EC 1.13.11.34
   O2 + 15(S)-HPETE(1-) → Hydrogen peroxide + 5(S),6(S)-epoxy-15(S)-hydroxy-7E,9E,11Z,13E-eicosatetraenoic acid anion  (cytosol)
   Evidence: PMID 11323741, 9870464

16. RE3038 (RE3038C), EC 3.3.2.9
   H2O + 5(S),6(S)-epoxy-15(S)-hydroxy-7E,9E,11Z,13E-eicosatetraenoic acid anion ⇌ Lipoxin B4  (cytosol)
   Genes: EPHX2
   Evidence: PMID 11323741, 9870464

17. RE3040 (RE3040C), EC 3.3.2.9
   H2O + 5(S),6(S)-epoxy-15(S)-hydroxy-7E,9E,11Z,13E-eicosatetraenoic acid anion ⇌ Lipoxin A4  (cytosol)
   Genes: EPHX2
   Evidence: PMID 11323741, 9870464

18. RE3033 (RE3033N), EC 1.13.11.34
   O2 + 15(S)-HPETE(1-) → Hydrogen peroxide + 5(S),6(S)-epoxy-15(S)-hydroxy-7E,9E,11Z,13E-eicosatetraenoic acid anion  (nucleus)
   Genes: ALOX5
   Evidence: PMID 11323741, 9870464

19. RE3038 (RE3038N), EC 3.3.2.9
   H2O + 5(S),6(S)-epoxy-15(S)-hydroxy-7E,9E,11Z,13E-eicosatetraenoic acid anion ⇌ Lipoxin B4  (nucleus)
   Evidence: PMID 11323741, 9870464

20. RE3033 (RE3033R), EC 1.13.11.34
   O2 + 15(S)-HPETE(1-) → 5(S),6(S)-epoxy-15(S)-hydroxy-7E,9E,11Z,13E-eicosatetraenoic acid anion + Hydrogen peroxide  (endoplasmic reticulum)
   Evidence: PMID 11323741, 9870464

21. RE3038 (RE3038R), EC 3.3.2.9
   H2O + 5(S),6(S)-epoxy-15(S)-hydroxy-7E,9E,11Z,13E-eicosatetraenoic acid anion ⇌ Lipoxin B4  (endoplasmic reticulum)
   Genes: EPHX1
   Evidence: PMID 11323741, 9870464

22. RE3040 (RE3040R), EC 3.3.2.9
   H2O + 5(S),6(S)-epoxy-15(S)-hydroxy-7E,9E,11Z,13E-eicosatetraenoic acid anion ⇌ Lipoxin A4  (endoplasmic reticulum)
   Genes: EPHX1
   Evidence: PMID 11323741, 9870464

23. RE3036 (RE3036C), EC 1.13.11.31
   15(S)-HPETE(1-) ⇌ 14,15-DiHETE  (cytosol)
   Genes: ALOX12
   Evidence: PMID 10224163

24. RE3044 (RE3044C), EC 1.13.11.34
   O2 + 2 14,15-DiHETE → 2 Lipoxin B4  (cytosol)
   Evidence: PMID 11323741, 9870464

25. RE3036 (RE3036N), EC 1.13.11.31
   15(S)-HPETE(1-) ⇌ 14,15-DiHETE  (nucleus)
   Evidence: PMID 10224163

26. RE3044 (RE3044N), EC 1.13.11.34
   O2 + 2 14,15-DiHETE → 2 Lipoxin B4  (nucleus)
   Genes: ALOX5
   Evidence: PMID 11323741, 9870464

27. RE3038 (RE3038X), EC 3.3.2.9
   H2O + 5(S),6(S)-epoxy-15(S)-hydroxy-7E,9E,11Z,13E-eicosatetraenoic acid anion ⇌ Lipoxin B4  (peroxisome)
   Genes: EPHX2
   Evidence: PMID 11323741, 9870464

28. RE3040 (RE3040X), EC 3.3.2.9
   H2O + 5(S),6(S)-epoxy-15(S)-hydroxy-7E,9E,11Z,13E-eicosatetraenoic acid anion ⇌ Lipoxin A4  (peroxisome)
   Genes: EPHX2
   Evidence: PMID 11323741, 9870464

29. RE3041 (RE3041C), EC 1.13.11.34
   O2 + H+ + NADPH + leukotriene A4(1-) → H2O + NADP+ + 5(S),6(S)-epoxy-15(S)-hydroxy-7E,9E,11Z,13E-eicosatetraenoic acid anion  (cytosol)
   Genes: ALOX12
   Evidence: PMID 10224163, 11323741, 9870464

30. RE3041 (RE3041N), EC 1.13.11.34
   H+ + O2 + NADPH + leukotriene A4(1-) → H2O + NADP+ + 5(S),6(S)-epoxy-15(S)-hydroxy-7E,9E,11Z,13E-eicosatetraenoic acid anion  (nucleus)
   Genes: ALOX5
   Evidence: PMID 10224163, 11323741, 9870464

31. RE3286 (RE3286R), EC 1.14.14.1
   O2 + arachidonate + FADH2 → H2O + FAD + 5,6-EET  (endoplasmic reticulum)
   Genes: (CYP1A1) or (CYP1A2) or (CYP2E1) or (CYP3A4) or (CYP2C8) or (CYP2D6) or (CYP2A6) or (CYP19A1) or (CYP2C9) or (CYP4B1) or (CYP2B6) or (CYP3A5) or (CYP2A7) or (CYP3A7) or (CYP2F1) or (CYP2C18) or (CYP2J2) or (CYP4F8) or (CYP1B1) or (CYP2A13) or (CYP4Z1) or (CYP4X1) or (CYP2S1) or (CYP3A43) or (CYP4F11) or (CYP4F12)
   Evidence: PMID 8651708

32. RE3287 (RE3287R), EC 1.14.14.1
   O2 + arachidonate + FADH2 → H2O + FAD + 11,12-EET  (endoplasmic reticulum)
   Genes: (CYP1A1) or (CYP1A2) or (CYP2E1) or (CYP3A4) or (CYP2C8) or (CYP2D6) or (CYP2A6) or (CYP19A1) or (CYP2C9) or (CYP4B1) or (CYP2B6) or (CYP3A5) or (CYP2A7) or (CYP3A7) or (CYP2F1) or (CYP2C18) or (CYP2J2) or (CYP4F8) or (CYP1B1) or (CYP2A13) or (CYP4Z1) or (CYP4X1) or (CYP2S1) or (CYP3A43) or (CYP4F11) or (CYP4F12)
   Evidence: PMID 8651708

33. RE3288 (RE3288R), EC 1.14.14.1
   O2 + arachidonate + FADH2 → H2O + FAD + 8,9-EET  (endoplasmic reticulum)
   Genes: (CYP1A1) or (CYP1A2) or (CYP2E1) or (CYP3A4) or (CYP2C8) or (CYP2D6) or (CYP2A6) or (CYP19A1) or (CYP2C9) or (CYP4B1) or (CYP2B6) or (CYP3A5) or (CYP2A7) or (CYP3A7) or (CYP2F1) or (CYP2C18) or (CYP2J2) or (CYP4F8) or (CYP1B1) or (CYP2A13) or (CYP4Z1) or (CYP4X1) or (CYP2S1) or (CYP3A43) or (CYP4F11) or (CYP4F12)
   Evidence: PMID 8651708

34. RE3289 (RE3289R), EC 1.14.14.1
   O2 + arachidonate + FADH2 → H2O + FAD + 14,15-EET  (endoplasmic reticulum)
   Genes: (CYP1A1) or (CYP1A2) or (CYP2E1) or (CYP3A4) or (CYP2C8) or (CYP2D6) or (CYP2A6) or (CYP19A1) or (CYP2C9) or (CYP4B1) or (CYP2B6) or (CYP3A5) or (CYP2A7) or (CYP3A7) or (CYP2F1) or (CYP2C18) or (CYP2J2) or (CYP4F8) or (CYP1B1) or (CYP2A13) or (CYP4Z1) or (CYP4X1) or (CYP2S1) or (CYP3A43) or (CYP4F11) or (CYP4F12)
   Evidence: PMID 8651708

35. RE3474 (RE3474C), EC 1.14.13.30
   O2 + H+ + NADPH + 5(S)-HETE → H2O + NADP+ + 20-hydroxy-5S-HETE  (cytosol)
   Evidence: PMID 1326548, 7929234

36. RE3474 (RE3474R), EC 1.14.13.30
   O2 + H+ + NADPH + 5(S)-HETE → H2O + NADP+ + 20-hydroxy-5S-HETE  (endoplasmic reticulum)
   Genes: (CYP4F2) or (CYP4F3) or (CYP4F22)
   Evidence: PMID 1326548, 7929234

37. RE3475 (RE3475C), EC 1.13.11.34
   O2 + 2 5(S)-HETE → 2 5,15-DiHETE  (cytosol)
   Evidence: PMID 1326548, 7929234

38. RE3475 (RE3475N), EC 1.13.11.34
   O2 + 2 5(S)-HETE → 2 5,15-DiHETE  (nucleus)
   Genes: ALOX5
   Evidence: PMID 1326548, 7929234

39. RE3476 (RE3476C), EC 1.1.1.184
   NADP+ + 5(S)-HETE ⇌ H+ + NADPH + 5-oxo-(6E,8Z,11Z,14Z)-eicosatetraenoic acid  (cytosol)
   Genes: (CBR3) or (CBR1)
   Evidence: PMID 1326548, 7929234

40. RE3526 (RE3526C), EC 1.13.11.31
   O2 + 2 5-oxo-(6E,8Z,11Z,14Z)-eicosatetraenoic acid → 2 5-oxo-12(S)-hydroxy-eicosa-6E,8Z,10E,14Z-tetraenoate  (cytosol)
   Genes: ALOX12
   Evidence: PMID 1326548, 7929234

41. RE3469 (RE3469C)
   5-oxo-12(S)-hydroxy-eicosa-6E,8Z,10E,14Z-tetraenoate ⇌ 5-oxo-6-trans-leukotriene B4  (cytosol)
   Evidence: PMID 1326548, 7929234

42. RE3470 (RE3470C), EC 1.1.1.184
   NADP+ + leukotriene B4(1-) ⇌ H+ + NADPH + 5-oxo-12(S)-hydroxy-eicosa-6E,8Z,10E,14Z-tetraenoate  (cytosol)
   Genes: (CBR3) or (CBR1)
   Evidence: PMID 1326548, 7929234

43. RE3476 (RE3476M), EC 1.1.1.184
   NADP+ + 5(S)-HETE ⇌ H+ + NADPH + 5-oxo-(6E,8Z,11Z,14Z)-eicosatetraenoic acid  (mitochondrion)
   Genes: DHRS4
   Evidence: PMID 1326548, 7929234

44. RE3526 (RE3526M), EC 1.13.11.31
   O2 + 2 5-oxo-(6E,8Z,11Z,14Z)-eicosatetraenoic acid → 2 5-oxo-12(S)-hydroxy-eicosa-6E,8Z,10E,14Z-tetraenoate  (mitochondrion)
   Evidence: PMID 1326548, 7929234

45. RE3470 (RE3470M), EC 1.1.1.184
   NADP+ + leukotriene B4(1-) ⇌ H+ + NADPH + 5-oxo-12(S)-hydroxy-eicosa-6E,8Z,10E,14Z-tetraenoate  (mitochondrion)
   Genes: DHRS4
   Evidence: PMID 1326548, 7929234

46. RE3476 (RE3476X), EC 1.1.1.184
   NADP+ + 5(S)-HETE ⇌ H+ + NADPH + 5-oxo-(6E,8Z,11Z,14Z)-eicosatetraenoic acid  (peroxisome)
   Genes: DHRS4
   Evidence: PMID 1326548, 7929234

47. RE3526 (RE3526X), EC 1.13.11.31
   O2 + 2 5-oxo-(6E,8Z,11Z,14Z)-eicosatetraenoic acid → 2 5-oxo-12(S)-hydroxy-eicosa-6E,8Z,10E,14Z-tetraenoate  (peroxisome)
   Evidence: PMID 1326548, 7929234

48. RE3470 (RE3470X), EC 1.1.1.184
   NADP+ + leukotriene B4(1-) ⇌ H+ + NADPH + 5-oxo-12(S)-hydroxy-eicosa-6E,8Z,10E,14Z-tetraenoate  (peroxisome)
   Genes: DHRS4
   Evidence: PMID 1326548, 7929234

49. RE3513 (RE3513C), EC 1.13.11.34
   O2 + 2 12-hydroxyeicosatetraenoate → 2 leukotriene B4(1-)  (cytosol)
   Evidence: PMID 10224163, 2377602, 9837935

50. RE3514 (RE3514C), EC 1.14.13.30
   O2 + H+ + NADPH + leukotriene B4(1-) → H2O + NADP+ + 5,12,20-TriHETE  (cytosol)
   Evidence: PMID 10224163, 2377602, 9837935

51. RE3513 (RE3513N), EC 1.13.11.34
   O2 + 2 12-hydroxyeicosatetraenoate → 2 leukotriene B4(1-)  (nucleus)
   Genes: ALOX5
   Evidence: PMID 10224163, 2377602, 9837935

52. RE3513 (RE3513R), EC 1.13.11.34
   O2 + 2 12-hydroxyeicosatetraenoate → 2 leukotriene B4(1-)  (endoplasmic reticulum)
   Evidence: PMID 10224163, 2377602, 9837935

53. RE3514 (RE3514R), EC 1.14.13.30
   O2 + H+ + NADPH + leukotriene B4(1-) → H2O + NADP+ + 5,12,20-TriHETE  (endoplasmic reticulum)
   Genes: (CYP4F2) or (CYP4F3) or (CYP4F22)
   Evidence: PMID 10224163, 2377602, 9837935

54. RE3518 (RE3518R), EC 1.14.13.30
   O2 + H+ + NADPH + (5Z,9E,14Z)-(8xi,11R,12S)-11,12-epoxy-8-hydroxyicosa-5,9,14-trienoate → H2O + NADP+ + 20-OH-hepoxilin A3  (endoplasmic reticulum)
   Genes: (CYP4F2) or (CYP4F3) or (CYP4F22)
   Evidence: PMID 10224163, 2377602, 9837935

55. RE3519 (RE3519R), EC 3.3.2.9
   H2O + (5Z,9E,14Z)-(8xi,11R,12S)-11,12-epoxy-8-hydroxyicosa-5,9,14-trienoate ⇌ (5Z,9E,12S,14Z)-8,11,12-trihydroxyicosa-5,9,14-trienoate  (endoplasmic reticulum)
   Genes: EPHX1
   Evidence: PMID 3942774

56. RE3519 (RE3519X), EC 3.3.2.9
   H2O + (5Z,9E,14Z)-(8xi,11R,12S)-11,12-epoxy-8-hydroxyicosa-5,9,14-trienoate ⇌ (5Z,9E,12S,14Z)-8,11,12-trihydroxyicosa-5,9,14-trienoate  (peroxisome)
   Genes: EPHX2
   Evidence: PMID 3942774

57. RE3520 (RE3520C), EC 1.11.1.9
   12(S)-HPETE(1-) ⇌ (5Z,9E,14Z)-(8xi,11R,12S)-11,12-epoxy-8-hydroxyicosa-5,9,14-trienoate  (cytosol)
   Genes: GPX4
   Evidence: PMID 10224163, 2377602, 3942774, 9837935

58. RE3518 (RE3518C), EC 1.14.13.30
   O2 + H+ + NADPH + (5Z,9E,14Z)-(8xi,11R,12S)-11,12-epoxy-8-hydroxyicosa-5,9,14-trienoate → H2O + NADP+ + 20-OH-hepoxilin A3  (cytosol)
   Evidence: PMID 10224163, 2377602, 9837935

59. RE3519 (RE3519C), EC 3.3.2.9
   H2O + (5Z,9E,14Z)-(8xi,11R,12S)-11,12-epoxy-8-hydroxyicosa-5,9,14-trienoate ⇌ (5Z,9E,12S,14Z)-8,11,12-trihydroxyicosa-5,9,14-trienoate  (cytosol)
   Genes: EPHX2
   Evidence: PMID 3942774

60. RE3521 (RE3521C), EC 2.5.1.18
   Reduced glutathione + (5Z,9E,14Z)-(8xi,11R,12S)-11,12-epoxy-8-hydroxyicosa-5,9,14-trienoate ⇌ hepoxilin A3-C  (cytosol)
   Evidence: PMID 9755286

61. RE3520 (RE3520E), EC 1.11.1.9
   12(S)-HPETE(1-) ⇌ (5Z,9E,14Z)-(8xi,11R,12S)-11,12-epoxy-8-hydroxyicosa-5,9,14-trienoate  (extracellular space)
   Genes: (GPX5) or (GPX6) or (GPX7) or (GPX3)
   Evidence: PMID 10224163, 2377602, 3942774, 9837935

62. RE3520 (RE3520M), EC 1.11.1.9
   12(S)-HPETE(1-) ⇌ (5Z,9E,14Z)-(8xi,11R,12S)-11,12-epoxy-8-hydroxyicosa-5,9,14-trienoate  (mitochondrion)
   Genes: (GPX1) or (GPX4)
   Evidence: PMID 10224163, 2377602, 3942774, 9837935

63. RE3521 (RE3521M), EC 2.5.1.18
   Reduced glutathione + (5Z,9E,14Z)-(8xi,11R,12S)-11,12-epoxy-8-hydroxyicosa-5,9,14-trienoate ⇌ hepoxilin A3-C  (mitochondrion)
   Genes: (GSTZ1) or (MGST1) or (GSTK1)
   Evidence: PMID 9755286

64. RE3520 (RE3520N), EC 1.11.1.9
   12(S)-HPETE(1-) ⇌ (5Z,9E,14Z)-(8xi,11R,12S)-11,12-epoxy-8-hydroxyicosa-5,9,14-trienoate  (nucleus)
   Genes: GPX4
   Evidence: PMID 10224163, 2377602, 3942774, 9837935

65. RE3521 (RE3521R), EC 2.5.1.18
   Reduced glutathione + (5Z,9E,14Z)-(8xi,11R,12S)-11,12-epoxy-8-hydroxyicosa-5,9,14-trienoate ⇌ hepoxilin A3-C  (endoplasmic reticulum)
   Genes: (MGST3) or (MGST2) or (MGST1)
   Evidence: PMID 9755286

66. RE3521 (RE3521X), EC 2.5.1.18
   Reduced glutathione + (5Z,9E,14Z)-(8xi,11R,12S)-11,12-epoxy-8-hydroxyicosa-5,9,14-trienoate ⇌ hepoxilin A3-C  (peroxisome)
   Genes: GSTK1
   Evidence: PMID 9755286

67. RE3522 (RE3522C), EC 1.14.13.30
   O2 + H+ + NADPH + 12-hydroxyeicosatetraenoate → H2O + NADP+ + 12,20-DiHETE  (cytosol)
   Evidence: PMID 3040745

68. RE3522 (RE3522R), EC 1.14.13.30
   O2 + H+ + NADPH + 12-hydroxyeicosatetraenoate → H2O + NADP+ + 12,20-DiHETE  (endoplasmic reticulum)
   Genes: (CYP4F2) or (CYP4F3) or (CYP4F22)
   Evidence: PMID 3040745

69. RE3525 (RE3525C), EC 1.13.11.31
   O2 + 2 5(S)-HETE → 2 leukotriene B4(1-)  (cytosol)
   Genes: ALOX12
   Evidence: PMID 1326548, 7929234

70. RE3525 (RE3525M), EC 1.13.11.31
   O2 + 2 5(S)-HETE → 2 leukotriene B4(1-)  (mitochondrion)
   Evidence: PMID 1326548, 7929234

71. RE3525 (RE3525N), EC 1.13.11.31
   O2 + 2 5(S)-HETE → 2 leukotriene B4(1-)  (nucleus)
   Evidence: PMID 1326548, 7929234

72. RE3525 (RE3525R), EC 1.13.11.31
   O2 + 2 5(S)-HETE → 2 leukotriene B4(1-)  (endoplasmic reticulum)
   Evidence: PMID 1326548, 7929234

73. RE3525 (RE3525X), EC 1.13.11.31
   O2 + 2 5(S)-HETE → 2 leukotriene B4(1-)  (peroxisome)
   Evidence: PMID 1326548, 7929234

Genes: EPHX2, EPHX1, ALOX5, ALOX12, CYP1A1, CYP1A2, CYP2E1, CYP3A4, CYP2C8, CYP2D6, CYP2A6, CYP19A1, CYP2C9, CYP4B1, CYP2B6, CYP3A5, CYP2A7, CYP3A7, CYP2F1, CYP2C18, CYP2J2, CYP4F8, CYP1B1, CYP2A13, CYP4Z1, CYP4X1, CYP2S1, CYP3A43, CYP4F11, CYP4F12, CBR3, CBR1, DHRS4, CYP4F2, CYP4F3, CYP4F22, GPX4, GPX5, GPX6, GPX7, GPX3, GPX1, GSTZ1, MGST1, GSTK1, MGST3, MGST2